S1_minglc_871_04-11-2021 (andreas-wagner-uzh/community-assembly-2022): Chloroalkane and chloroalkene degradation
Organism: an organism or community that the file does not name
3 reactions.
The model file names no subsystems; reactions are grouped by the subsystem or pathway that their identifiers have in BiGG, VMH, KEGG or MetaCyc, so a group may be only a fragment of its pathway.

reaction | equation | compartment | EC | gene rule | PMID
rxn04782 | 3-Oxopropanoate -> CO2 + Acetaldehyde | cytosol | - | - | -
Formaldehyde:NAD+ oxidoreductase | H2O + NAD + Formaldehyde -> NADH + for + H+ | cytosol | - | - | -
rxn03653 | NAD + CoA + Ethylene oxide -> NADH + Acetyl-CoA + H+ | cytosol | - | - | -